Histidine metabolism in Lactobacillus gasseri
Subsystem of Lactobacillus gasseri SV-16A-US (Tjmoutinho/Lactobacillus), a genome-scale metabolic model of Lactobacillus gasseri. It holds 4 reactions and 4 genes.
The model file names no subsystems; reactions are grouped by the subsystem or pathway that their identifiers have in BiGG, VMH, KEGG or MetaCyc, so a group may be only a fragment of its pathway.

1. beta-Alanyl-N(pai)-methyl-L-histidine hydrolase (rxn02353_c), EC 3.4.13.20, 3.4.13.5
   H2O + Anserine <-> beta-Alanine + 1-Methylhistidine  (cytosol)
   Genes: 575604_._3_._peg_._1099

2. N-Formyl-L-aspartate amidohydrolase (rxn00376_c), EC 3.5.1.15, 3.5.1.8
   H2O + N-Formyl-L-aspartate <-> L-Aspartate + Formate  (cytosol)
   Genes: 575604_._3_._peg_._530

3. L-histidine carboxy-lyase (histamine-forming) (rxn00866_c), EC 4.1.1.22, 4.1.1.28
   H+ + L-Histidine <-> CO2 + Histamine  (cytosol)
   Genes: 575604_._3_._peg_._529

4. 5-Formiminotetrahydrofolate:L-glutamate N-formiminotransferase (rxn01641_c), EC 2.1.2.5
   L-Glutamate + 5-Formiminotetrahydrofolate <-> Tetrahydrofolate + N-Formimino-L-glutamate  (cytosol)
   Genes: 575604_._3_._peg_._199